Path2Models BMID000000141851: Lysine degradation
Organism: Opitutus terrae (strain DSM 11246 / PB90-1)
8 reactions and 5 genes.
The model assigns no subsystems; reactions are grouped by the KEGG pathway of their KEGG reaction, so a group may be only a fragment of its pathway. Arrows are two-way because the pipeline did not curate directions.

1. 2-Oxoadipate:lipoamde 2-oxidoreductase(decarboxylating and acceptor-succinylating), EC 1.2.4.2
   2 H(+) + 2-oxoadipate(2-) + Enzyme N6-(lipoyl)lysine <-> CO(2) + [Dihydrolipoyllysine-residue succinyltransferase] S-glutaryldihydrolipoyllysine  (intracellular)
   Genes: Oter_4190

2. Glutaryl-CoA:dihydrolipoamide S-succinyltransferase, EC 2.3.1.61
   dihydrolipoylprotein + glutaryl-CoA(5-) <-> CoA + [Dihydrolipoyllysine-residue succinyltransferase] S-glutaryldihydrolipoyllysine  (intracellular)
   Genes: Oter_4191

3. L-Lysine 2,3-aminomutase, EC 5.4.3.2
   L-lysinium(1+) <-> (3S)-3,6-diammoniohexanoate  (intracellular)
   Genes: Oter_1916 or MetaCyc_GHBR_1955_MONOMER

4. (3S)-3,6-Diaminohexanoate 5,6-aminomutase, EC 5.4.3.3
   (3S)-3,6-diammoniohexanoate <-> (3S,5S)-3,5-diammoniohexanoate  (intracellular)

5. L-erythro-3,5-diaminohexanoate:NAD+ oxidoreductase (deaminating), EC 1.4.1.11, 1.4.1.-
   H(+) + NADH(2-) + NH4(+) + (5S)-5-amino-3-oxohexanoic acid zwitterion <-> (3S,5S)-3,5-diammoniohexanoate + H2O + NAD(+)  (intracellular)

6. 4-Trimethylammoniobutanal:NAD+ 1-oxidoreductase, EC 1.2.1.3, 1.2.1.47
   H2O + NAD(+) + 4-trimethylammoniobutanal <-> 2 H(+) + NADH(2-) + 4-(trimethylammonio)butanoate  (intracellular)
   Genes: Oter_1695

7. Butanoyl-CoA:(acceptor) 2,3-oxidoreductase, EC 1.3.1.44, 1.3.8.1, 1.3.99.2
   H(+) + NADH(2-) + crotonoyl-CoA(4-) <-> butanoyl-CoA + NAD(+)  (intracellular)

8. L-3-Aminobutyryl-CoA ammonia-lyase, EC 4.3.1.14
   NH4(+) + crotonoyl-CoA(4-) <-> L-3-aminobutanoyl-CoA(3-)  (intracellular)

Genes: Oter_4190, Oter_1916, MetaCyc_GHBR_1955_MONOMER, Oter_1695, Oter_4191